# Teichoic acid biosynthesis - Streptomyces noursei ATCC 11455
KEGG pathway snr00552
Organism: Streptomyces noursei ATCC 11455 (Prokaryotes > Bacteria > Actinomycetota > Streptomyces)
Genes are placed on KEGG's reference pathway by orthology. The organism may not use every step.
Class: Metabolism > Glycan biosynthesis and metabolism

Reactions:
di-trans,poly-cis-Undecaprenyl diphosphate => di-trans,poly-cis-Undecaprenyl phosphate. di-trans,poly-cis-Undecaprenyl diphosphate + H2O <=> di-trans,poly-cis-Undecaprenyl phosphate + Orthophosphate (R05627, EC 3.6.1.27). Catalysed by undecaprenyl-diphosphatase: SNOUR_18615.
UDP-N-acetyl-D-glucosamine + di-trans,poly-cis-Undecaprenyl phosphate => N-Acetyl-alpha-D-glucosaminyl-diphospho-ditrans,octacis-undecaprenol. UDP-N-acetyl-D-glucosamine + di-trans,poly-cis-Undecaprenyl phosphate <=> N-Acetyl-alpha-D-glucosaminyl-diphospho-ditrans,octacis-undecaprenol + UMP (R12859, EC 2.7.8.33). Catalysed by UDP-GlcNAc:undecaprenyl-phosphate/decaprenyl-phosphate GlcNAc-1-phosphate transferase: SNOUR_14785.
CDP-glycerol + 4-O-[(2R)-1-Glycerophospho]-N-acetyl-beta-D-mannosaminyl-(1->4)-N-acetyl-alpha-D-glucosaminyl-diphospho-ditrans,octacis-undecaprenol => PolyGroP-WTA. n CDP-glycerol + 4-O-[(2R)-1-Glycerophospho]-N-acetyl-beta-D-mannosaminyl-(1->4)-N-acetyl-alpha-D-glucosaminyl-diphospho-ditrans,octacis-undecaprenol <=> n CMP + PolyGroP-WTA (R12861, EC 2.7.8.12). Catalysed by CDP-glycerol glycerophosphotransferase: SNOUR_24945, SNOUR_25600.
